A KEGG organism pathway
Organism: Alteromonas sp. BL110 (Prokaryotes > Bacteria > other Gammaproteobacteria > Alteromonas)
Derived from the reference map by orthology, which does not show that the pathway is active here.
Only part of this genome's gene assignments is listed here.

Reactions:
- Phosphatidylserine => Phosphatidylethanolamine. Phosphatidylserine <=> Phosphatidylethanolamine + CO2 (R02055, EC 4.1.1.65). Catalysed by phosphatidylserine decarboxylase: psd (D1814_05365).
- sn-Glycerol 3-phosphate => 1-Acyl-sn-glycerol 3-phosphate. sn-Glycerol 3-phosphate + Acyl-CoA <=> 1-Acyl-sn-glycerol 3-phosphate + CoA (R00851, EC 2.3.1.15). Catalysed by glycerol-3-phosphate O-acyltransferase: plsB (D1814_07925).
- CDP-diacylglycerol => Phosphatidylglycerophosphate. CDP-diacylglycerol + sn-Glycerol 3-phosphate <=> CMP + Phosphatidylglycerophosphate (R01801, EC 2.7.8.5). Catalysed by CDP-diacylglycerol---glycerol-3-phosphate 3-phosphatidyltransferase: pgsA (D1814_16845).

The pathway described above: Glycerophospholipid metabolism - Alteromonas sp. BL110
KEGG pathway alta00564
Class: Metabolism > Lipid metabolism

Modules complete in this genome:
- Phosphatidylethanolamine (PE) biosynthesis, PA => PS => PE (M00093)
